One subsystem of Lactobacillus helveticus DSM 20075 = CGMCC 1.1877 (Tjmoutinho/Lactobacillus), a genome-scale metabolic model of Lactobacillus helveticus DSM 20075 = CGMCC 1.1877: 11 reactions and 9 genes.
The model file names no subsystems; reactions are grouped by the subsystem or pathway that their identifiers have in BiGG, VMH, KEGG or MetaCyc, so a group may be only a fragment of its pathway.

- CDPparatose <-> CDPtyvelose in the cytosol. CDP-3,6-dideoxy-D-glucose 2-epimerase (EC 5.1.3.10), encoded by 585520_._12_._peg_._1660.
- H2O + N-Acetyl-D-glucosamine 6-phosphate <-> Acetate + D-Glucosamine phosphate in the cytosol. N-Acetyl-D-glucosamine-6-phosphate amidohydrolase (EC 3.5.1.25), encoded by 585520_._12_._peg_._427.
- H2O + D-Glucosamine phosphate -> NH3 + D-fructose-6-phosphate in the cytosol. D-glucosamine-6-phosphate aminohydrolase (ketol isomerizing) (EC 3.5.99.6), encoded by 585520_._12_._peg_._1263.
- D-Glucosamine1-phosphate <-> D-Glucosamine phosphate in the cytosol. D-Glucosamine 1-phosphate 1,6-phosphomutase (EC 5.4.2.10), encoded by 585520_._12_._peg_._1758.
- NADP + UDP-MurNAc <-> NADPH + H+ + UDP-N-acetylglucosamine enolpyruvate in the cytosol. UDP-N-acetylmuramate:NADP+ oxidoreductase (EC 1.1.1.158, 1.3.1.98), encoded by 585520_._12_._peg_._1751.
- UDP-N-acetylglucosamine + Phosphoenolpyruvate <-> Phosphate + UDP-N-acetylglucosamine enolpyruvate in the cytosol. Phosphoenolpyruvate:UDP-N-acetyl-D-glucosamine 1-carboxyvinyl-transferase (EC 2.5.1.7), encoded by 585520_._12_._peg_._1287.
- Acetyl-CoA + D-Glucosamine1-phosphate -> CoA + H+ + N-Acetyl-D-glucosamine1-phosphate in the cytosol. Acetyl-CoA:D-glucosamine-1-phosphate N-acetyltransferase (EC 2.3.1.157), encoded by 585520_._12_._peg_._1605 and 585520_._12_._peg_._1605.
- UTP + N-Acetyl-D-glucosamine1-phosphate <-> PPi + UDP-N-acetylglucosamine in the cytosol. UTP:N-acetyl-alpha-D-glucosamine-1-phosphate uridylyltransferase (EC 2.7.7.23), encoded by (585520_._12_._peg_._1605 and 585520_._12_._peg_._1605) or 585520_._12_._peg_._1298.
- H2O + UDP-N-acetylglucosamine -> UDP + N-Acetyl-D-mannosamine in the cytosol. UDP-N-acetyl-D-glucosamine 2-epimerase (EC 3.2.1.183, 5.1.3.14), encoded by 585520_._12_._peg_._1660.
- UDP-N-acetylglucosamine <-> UDP-N-acetyl-D-galactosamine in the cytosol. UDP-N-acetyl-D-glucosamine 4-epimerase (EC 5.1.3.2, 5.1.3.7), encoded by 585520_._12_._peg_._1524.
- UDP-N-acetylglucosamine <-> UDP-N-acetyl-D-mannosamine in the cytosol. UDP-N-acetyl-D-glucosamine 2-epimerase (EC 5.1.3.14), encoded by 585520_._12_._peg_._1660.

Genes: 585520_._12_._peg_._1660, 585520_._12_._peg_._1524, 585520_._12_._peg_._427, 585520_._12_._peg_._1263, 585520_._12_._peg_._1751, 585520_._12_._peg_._1287, 585520_._12_._peg_._1605, 585520_._12_._peg_._1758, 585520_._12_._peg_._1298

Subsystem: Amino sugar and nucleotide sugar metabolism